242231.10 (emmamglass/PATHGENN): Glycerophospholipid metabolism
Organism: Neisseria gonorrhoeae FA 1090
18 reactions and 14 genes.
The model file names no subsystems; reactions are grouped by the subsystem or pathway that their identifiers have in BiGG, VMH, KEGG or MetaCyc, so a group may be only a fragment of its pathway.
The model names genes by KEGG entries, such as tjr:TherJR_0036. These are probably homologs, not this organism's own genes.

1. Ethanolamine Ammonia-Lyase (Acetaldehyde-Forming) (rxn00539_c), EC 4.3.1.7
   Aminoethanol => NH3 + Acetaldehyde  (cytosol)
   Genes: tjr:TherJR_0036

2. 1.1.1.8-RXN (rxn37873_c), EC 1.1.1.94
   Glycerol-3-phosphate + NAD <=> NADH + H+ + Glycerone-phosphate  (cytosol)
   Genes: ngo:NGO2021

3. Glycerol-3-Phosphate Dehydrogenase (Nad(P)+)-(Nadp) (rxn31786_c), EC 1.1.1.94
   NADP + Glycerol-3-phosphate <=> NADPH + H+ + Glycerone-phosphate  (cytosol)
   Genes: ngo:NGO2021

4. Phsophatidyl-L-serine carboxy-lyase (rxn06090_c), EC 4.1.1.65
   ps_BS + H+ <=> Phosphatidylethanolamine + CO2  (cytosol)
   Genes: lmay:DPV73_12325 or ngo:NGO1206 or lbl:LBL_1850 or lbj:LBJ_1632

5. Phosphatidylethanolamine 2-acylhydrolase (rxn06088_c), EC 3.1.1.4
   H2O + Phosphatidylethanolamine <=> L-2-Lysophosphatidylethanolamine + Carboxylic acid + H+  (cytosol)
   Genes: ngk:NGK_1764

6. L-2-Lysophosphatidylethanolamine aldehydohydrolase (rxn02450_c), EC 3.1.1.5
   L-1-Lysophosphatidylethanolamine + H2O <=> Glycerophosphoethanolamine + Carboxylic acid + H+  (cytosol)
   Genes: aym:YM304_37040

7. 1-Acyl-sn-glycero-3-phosphoethanolamine aldehydohydrolase (rxn06375_c), EC 3.1.1.5
   L-2-Lysophosphatidylethanolamine + H2O <=> Carboxylic acid + H+ + Glycerophosphoethanolamine  (cytosol)
   Genes: aym:YM304_37040

8. 2-Lysophosphatidylcholine Acylhydrolase (rxn15666_c), EC 3.1.1.5
   2-Lysolecithin + H2O <=> Carboxylic acid + H+ + Glycerophosphocholine  (cytosol)
   Genes: aym:YM304_37040

9. Phosphatidylserine 1-acylhydrolase (rxn06562_c), EC 3.1.1.32
   H2O + ps_BS <=> 2-Acyl-sn-glycero-3-phosphoserine + Carboxylic acid + H+  (cytosol)
   Genes: ngk:NGK_1764

10. Phosphatidylethanolamine 1-acylhydrolase (rxn06089_c), EC 3.1.1.32
   H2O + Phosphatidylethanolamine <=> Carboxylic acid + H+ + L-1-Lysophosphatidylethanolamine  (cytosol)
   Genes: ngk:NGK_1764

11. 2-Acyl-sn-glycero-3-phosphocholine acylhydrolase (rxn15365_c), EC 3.1.1.5
   3-Lysolecithin + H2O <=> Glycerophosphocholine + Fatty acid + H+  (cytosol)
   Genes: aym:YM304_37040

12. Phosphatidylcholine 2-acylhydrolase (rxn15169_c), EC 3.1.1.4
   Lecithin + H2O <=> H+ + 2-Lysolecithin + Fatty acid  (cytosol)
   Genes: ngk:NGK_1764

13. Phosphatidylcholine 1-acylhydrolase (rxn15170_c), EC 3.1.1.32
   H2O + Lecithin <=> H+ + 3-Lysolecithin + Fatty acid  (cytosol)
   Genes: ngk:NGK_1764

14. S-adenosylmethionine:diacylglycerylhomoserine N-methyltransferase (diacylglyceryl-N,N,N-trimethylhomoserine-forming) (rxn15943_c)
   DGHS + 3 S-Adenosyl-L-methionine <=> DGTS + 3 S-Adenosyl-homocysteine + 3 H+  (cytosol)
   Genes: aak:AA2016_2790

15. CTP:phosphatidate cytidyltransferase (rxn06043_c), EC 2.7.7.41
   CTP + 1,2-diacyl-sn-glycerol 3-phosphate <=> PPi + CDP-diacylglycerol  (cytosol)
   Genes: ngo:NGO1798

16. CDPdiacylglycerol:sn-glycerol-3-phosphate 3-phosphatidyltransferase (rxn06045_c), EC 2.7.8.5
   CDP-diacylglycerol + Glycerol-3-phosphate <=> Phosphatidylglycerophosphate + CMP + H+  (cytosol)
   Genes: ngo:NGO1247

17. Phosphatidylglycerophosphate phosphohydrolase (rxn06080_c), EC 3.1.3.27
   H2O + Phosphatidylglycerophosphate <=> Phosphate + Phosphatidylglycerol  (cytosol)
   Genes: ngo:NGO1574

18. cardiolipin synthase (rxn07267_c), EC 2.7.8.-
   2 Phosphatidylglycerol <=> Glycerol + Cardiolipin  (cytosol)
   Genes: xph:XppCFBP6546_13635 or poa:CW731_04880

Genes: tjr:TherJR_0036, ngo:NGO2021, lmay:DPV73_12325, ngo:NGO1206, lbl:LBL_1850, lbj:LBJ_1632, ngo:NGO1247, aym:YM304_37040, ngk:NGK_1764, xph:XppCFBP6546_13635, poa:CW731_04880, ngo:NGO1574, aak:AA2016_2790, ngo:NGO1798